Path2Models BMID000000140206: Lysine biosynthesis
Organism: Cytophaga hutchinsonii (strain ATCC 33406 / NCIMB 9469)
18 reactions and 24 genes.
The model assigns no subsystems; reactions are grouped by the KEGG pathway of their KEGG reaction, so a group may be only a fragment of its pathway. Arrows are two-way because the pipeline did not curate directions.

- ATP + L-aspartate(1-) <-> 4-phosphonato-L-aspartic acid(2-) + ADP in the intracellular. ATP:L-aspartate 4-phosphotransferase (EC 2.7.2.4), encoded by CHU_0073 or CHU_3721 or MetaCyc_GJ83_75_MONOMER or MetaCyc_GJ83_3714_MONOMER.
- H(+) + 4-phosphonato-L-aspartic acid(2-) + NADPH <-> L-aspartate 4-semialdehyde + NADP(+) + phosphate in the intracellular. L-Aspartate-4-semialdehyde:NADP+ oxidoreductase (phosphorylating) (EC 1.2.1.11), encoded by CHU_0139 or MetaCyc_GJ83_144_MONOMER.
- H(+) + NADH(2-) + L-aspartate 4-semialdehyde <-> L-homoserine zwitterion + NAD(+) in the intracellular. L-Homoserine:NAD+ oxidoreductase (EC 1.1.1.3), encoded by CHU_0073.
- H(+) + L-aspartate 4-semialdehyde + NADPH <-> L-homoserine zwitterion + NADP(+) in the intracellular. L-homoserine:NADP+ oxidoreductase (EC 1.1.1.3), encoded by CHU_0073 or MetaCyc_GJ83_75_MONOMER.
- H(+) + NADPH + (S)-2,3-dihydrodipicolinate <-> (S)-2,3,4,5-tetrahydrodipicolinate(2-) + NADP(+) in the intracellular. 2,3,4,5-Tetrahydrodipicolinate:NADP+ oxidoreductase (EC 1.3.1.26), encoded by CHU_2563.
- H(+) + NADH(2-) + (S)-2,3-dihydrodipicolinate <-> (S)-2,3,4,5-tetrahydrodipicolinate(2-) + NAD(+) in the intracellular. 2,3,4,5-Tetrahydrodipicolinate:NAD+ oxidoreductase (EC 1.3.1.26), encoded by CHU_2563.
- H2O + L-saccharopine + NAD(+) <-> H(+) + NADH(2-) + 2-oxoglutarate + L-lysinium(1+) in the intracellular. N6-(L-1,3-Dicarboxypropyl)-L-lysine:NAD+ oxidoreductase (L-lysine-forming) (EC 1.5.1.7), encoded by CHU_2707 or MetaCyc_GJ83_2703_MONOMER.
- 2-oxoglutarate + L-2-aminoadipate <-> 2-oxoadipate(2-) + L-glutamate in the intracellular. L-2-aminoadipate:2-oxoglutarate aminotransferase (EC 2.6.1.39), encoded by CHU_0708.
- L-2-succinylamino-6-oxoheptanedioate(3-) + L-glutamate <-> N-(3-carboxylatopropionyl)-LL-2,6-diaminopimelate(2-) + 2-oxoglutarate in the intracellular. N-Succinyl-L-2,6-diaminoheptanedioate:2-oxoglutarate amino-transferase (EC 2.6.1.17), encoded by MetaCyc_GJ83_655_MONOMER.
- succinate(2-) + (2S,6S)-2,6-diaminopimelic acid dizwitterion <-> N-(3-carboxylatopropionyl)-LL-2,6-diaminopimelate(2-) + H2O in the intracellular. N-Succinyl-LL-2,6-diaminoheptanedioate amidohydrolase (EC 3.5.1.18), encoded by MetaCyc_GJ83_3080_MONOMER.
- H(+) + meso-2,6-diaminopimelic acid dizwitterion <-> CO(2) + L-lysinium(1+) in the intracellular. meso-2,6-diaminoheptanedioate carboxy-lyase (L-lysine-forming) (EC 4.1.1.20), encoded by CHU_3289 or MetaCyc_GJ83_3286_MONOMER.
- H2O + (S)-2,3,4,5-tetrahydrodipicolinate(2-) + succinyl-CoA(5-) <-> CoA + L-2-succinylamino-6-oxoheptanedioate(3-) in the intracellular. Succinyl-CoA:2,3,4,5-tetrahydropyridine-2,6-dicarboxylate N-succinyltransferase (EC 2.3.1.117), encoded by CHU_2022.
- H(+) + H2O + (S)-2,3,4,5-tetrahydrodipicolinate(2-) <-> (S)-2-amino-6-oxopimelate in the intracellular. R04336 (EC 3.5.99.-), no gene assigned.
- pyruvate + L-aspartate 4-semialdehyde <-> H(+) + H2O + (4S)-4-hydroxy-2,3,4,5-tetrahydro-(2S)-dipicolinate in the intracellular. L-aspartate-4-semialdehyde hydro-lyase [adding pyruvate and cyclizing; (2S,4S)-4-hydroxy-2,3,4,5-tetrahydrodipicolinate-forming] (EC 4.3.3.-, 4.3.3.7), encoded by CHU_1312 or MetaCyc_GJ83_1310_MONOMER.
- H(+) + UDP-N-acetylmuramoyl-L-alanyl-D-glutamyl-6-carboxy-L-lysyl-D-alanyl-D-alanine + ADP + phosphate <-> UDP-N-acetylmuramoyl-L-alanyl-D-gamma-glutamyl-meso-2,6-diaminoheptanedioate(4-) + ATP + D-alanyl-D-alanine in the intracellular. UDP-N-acetylmuramoyl-L-alanyl-D-glutamyl-meso-2,6-diaminoheptanedioate:D-alanyl-D-alanine ligase(ADP-forming) (EC 6.3.2.10, 6.3.2.15), encoded by CHU_0699 or MetaCyc_GJ83_707_MONOMER.
- H(+) + UDP-N-acetylmuramoyl-L-alanyl-D-gamma-glutamyl-meso-2,6-diaminoheptanedioate(4-) + ADP + phosphate <-> ATP + meso-2,6-diaminopimelic acid dizwitterion + UDP-N-acetylmuramoyl-L-alanyl-D-glutamate(4-) in the intracellular. UDP-N-acetylmuramoyl-L-alanyl-D-glutamate:(L)-meso-2,6-diaminoheptanedioate gamma-ligase (ADP-forming) (EC 6.3.2.13), encoded by CHU_2745 or MetaCyc_GJ83_2740_MONOMER.
- (2S,6S)-2,6-diaminopimelic acid dizwitterion <-> meso-2,6-diaminopimelic acid dizwitterion in the intracellular. LL-2,6-Diaminoheptanedioate 2-epimerase (EC 5.1.1.7), encoded by CHU_0127 or MetaCyc_GJ83_132_MONOMER.
- H2O + but-1-ene-1,2,4-tricarboxylate <-> (2R)-homocitrate in the intracellular. 2-Hydroxybutane-1,2,4-tricarboxylate hydro-lyase (EC 4.2.1.114, 4.2.1.36, 4.2.1.79), encoded by CHU_2223.

Genes: CHU_0073, CHU_3721, MetaCyc_GJ83_75_MONOMER, MetaCyc_GJ83_3714_MONOMER, CHU_0139, MetaCyc_GJ83_144_MONOMER, CHU_0699, MetaCyc_GJ83_707_MONOMER, CHU_1312, MetaCyc_GJ83_1310_MONOMER, CHU_2563, CHU_2022, CHU_0127, MetaCyc_GJ83_132_MONOMER, CHU_3289, MetaCyc_GJ83_3286_MONOMER, CHU_2707, MetaCyc_GJ83_2703_MONOMER, CHU_0708, CHU_2745, MetaCyc_GJ83_2740_MONOMER, CHU_2223, MetaCyc_GJ83_655_MONOMER, MetaCyc_GJ83_3080_MONOMER